Fatty Acid Degradation in Mycoplasma ovis str. Michigan
Subsystem of KBase model GCF_000508245.1, a genome-scale metabolic model of Mycoplasma ovis str. Michigan. It holds 3 reactions.
The model file names no subsystems; reactions are grouped by the subsystem or pathway that their identifiers have in BiGG, VMH, KEGG or MetaCyc, so a group may be only a fragment of its pathway.

1. Acetyl-CoA:acetyl-CoA C-acetyltransferase (rxn00178_c0), EC 2.3.1.9
   2 Acetyl-CoA -> CoA + Acetoacetyl-CoA  (cytosol)

2. Fatty acid oxidation (double bond on odd num. carbon), peroxisomal (rxn09471_c0)
   6 NADH + 7 Acetyl-CoA + 5 H2O2 + 7 H+ -> 6 H2O + 6 NAD + 5 O2 + 6 CoA + Tetradecenoyl-CoA  (cytosol)

3. Fatty acid oxidation (double bond on odd num. carbon), peroxisomal (rxn09467_c0)
   8 NADH + 9 Acetyl-CoA + 7 H2O2 + 9 H+ -> 8 H2O + 8 NAD + 7 O2 + 8 CoA + Octadecenoyl-CoA  (cytosol)